Purine metabolism in Geobacter uraniireducens (strain Rf4)
Subsystem of Path2Models BMID000000140962, a genome-scale metabolic model of Geobacter uraniireducens (strain Rf4). It holds 83 reactions and 109 genes.
The model assigns no subsystems; reactions are grouped by the KEGG pathway of their KEGG reaction, so a group may be only a fragment of its pathway. Arrows are two-way because the pipeline did not curate directions.

1. ATP:pyruvate 2-O-phosphotransferase, EC 2.7.1.40
   pyruvate + ATP <=> H(+) + ADP + phosphoenolpyruvate  (intracellular)
   Genes: Gura_2655 or Gura_4409 or Gura_1580 or Gura_1291 or MetaCyc_GI6A_2695_MONOMER or MetaCyc_GI6A_4468_MONOMER

2. GTP:pyruvate 2-O-phosphotransferase, EC 2.7.1.40
   H(+) + pyruvate + GTP <=> H(+) + GDP(2-) + phosphoenolpyruvate  (intracellular)
   Genes: Gura_2655 or Gura_4409 or Gura_1580

3. 2'-Deoxyguanosine 5'-diphosphate:oxidized-thioredoxin 2'-oxidoreductase, EC 1.17.4.1
   thioredoxin + GDP(2-) <=> thioredoxin disulfide + H2O + dGDP  (intracellular)
   Genes: Gura_0185 or Gura_2259 or MetaCyc_GI6A_187_MONOMER

4. ATP:dGMP phosphotransferase, EC 2.7.4.12, 2.7.4.8
   dGDP + ADP <=> ATP + dGMP(2-)  (intracellular)
   Genes: Gura_3162

5. 2'-Deoxyguanosine 5'-monophosphate phosphohydrolase, EC 3.1.3.2, 3.1.3.31, 3.1.3.5, 3.1.3.6, 3.6.1.11
   H2O + dGMP(2-) <=> 2'-deoxyguanosine + phosphate  (intracellular)
   Genes: Gura_2619

6. dGTP triphosphohydrolase, EC 3.1.5.1
   H2O + dGTP(3-) <=> H(+) + triphosphate(4-) + 2'-deoxyguanosine  (intracellular)
   Genes: Gura_2498

7. ATP:deoxyguanosine 5'-phosphotransferase, EC 2.7.1.113, 2.7.1.74
   H(+) + dGMP(2-) + ADP <=> ATP + 2'-deoxyguanosine  (intracellular)
   Genes: Gura_2619

8. Deoxyguanosine:orthophosphate ribosyltransferase, EC 2.4.2.1, 2.4.2.4
   guanine + 2-deoxy-alpha-D-ribose 1-phosphate(2-) <=> 2'-deoxyguanosine + phosphate  (intracellular)

9. 2'-Deoxyguanosine 5'-triphosphate diphosphohydrolase, EC 3.5.4.25, 3.6.1.-, 3.6.1.19, 3.6.1.23, 3.6.1.55, 3.6.1.56
   H2O + dGTP(3-) <=> H(+) + diphosphate(3-) + dGMP(2-)  (intracellular)
   Genes: Gura_2255

10. 5-phosphoribosylamine:diphosphate phospho-alpha-D-ribosyltransferase (glutamate-amidating), EC 2.4.2.14
   H2O + L-glutamine zwitterion + 5-phosphoribosyl diphosphate <=> diphosphate(3-) + 5-phosphonato-D-ribosylaminium(1-) + L-glutamate  (intracellular)
   Genes: Gura_2068 or MetaCyc_GI6A_2095_MONOMER

11. Xanthosine-5'-phosphate:L-glutamine amido-ligase (AMP-forming), EC 6.3.4.1, 6.3.5.2
   H2O + 5'-xanthylate(2-) + ATP + L-glutamine zwitterion <=> 2 H(+) + diphosphate(3-) + GMP(3-) + AMP + L-glutamate  (intracellular)
   Genes: Gura_3123 or MetaCyc_GI6A_1234_MONOMER or MetaCyc_GI6A_3167_MONOMER

12. 5'-Phosphoribosylformylglycinamide:L-glutamine amido-ligase (ADP-forming), EC 6.3.5.3
   H2O + ATP + L-glutamine zwitterion + N(2)-formyl-N(1)-(5-phospho-D-ribosyl)glycinamide(2-) <=> H(+) + 2-(Formamido)-N1-(5-prime-phosphoribosyl)acetamidine + ADP + L-glutamate + phosphate  (intracellular)
   Genes: Gura_2066 or Gura_2067 or MetaCyc_GI6A_2093_MONOMER or MetaCyc_GI6A_2094_MONOMER

13. 2-(Formamido)-N1-(5-phosphoribosyl)acetamidine cyclo-ligase (ADP-forming), EC 6.3.3.1
   H(+) + ATP + 2-(Formamido)-N1-(5-prime-phosphoribosyl)acetamidine <=> H(+) + 5-amino-1-(5-phosphonato-D-ribosyl)imidazol-3-ium + ADP + phosphate  (intracellular)
   Genes: Gura_2153 or MetaCyc_GI6A_2181_MONOMER

14. 5-amino-1-(5-phospho-D-ribosyl)imidazole:carbon-dioxide ligase (ADP-forming), EC 6.3.4.18
   2 H(+) + 5-carboxylatoamino-1-(5-O-phosphonato-D-ribosyl)imidazole(3-) + ADP + phosphate <=> ATP + 5-amino-1-(5-phosphonato-D-ribosyl)imidazol-3-ium + bicarbonate  (intracellular)
   Genes: MetaCyc_GI6A_308_MONOMER

15. 1-(5-phospho-D-ribosyl)-5-amino-4-imidazolecarboxylate carboxy-lyase, EC 4.1.1.21
   2 H(+) + 5-amino-1-(5-phosphonato-D-ribosyl)imidazole-4-carboxylate <=> CO(2) + 5-amino-1-(5-phosphonato-D-ribosyl)imidazol-3-ium  (intracellular)
   Genes: MetaCyc_GI6A_3896_MONOMER

16. ATP:carbamate phosphotransferase, EC 2.7.2.2
   2 H(+) + carbamoyl phosphate(2-) + ADP <=> CO(2) + NH4(+) + ATP  (intracellular)

17. Deoxyadenosine aminohydrolase, EC 3.5.4.17, 3.5.4.4
   H(+) + H2O + 2'-deoxyadenosine <=> NH4(+) + 2'-deoxyinosine  (intracellular)
   Genes: Gura_0478 or Gura_2399 or MetaCyc_GI6A_2436_MONOMER or MetaCyc_GI6A_4185_MONOMER

18. Deoxyinosine:orthophosphate ribosyltransferase, EC 2.4.2.1, 2.4.2.4
   hypoxanthine + 2-deoxy-alpha-D-ribose 1-phosphate(2-) <=> phosphate + 2'-deoxyinosine  (intracellular)

19. Adenosine aminohydrolase, EC 3.5.4.4
   H(+) + H2O + adenosine <=> NH4(+) + inosine  (intracellular)
   Genes: Gura_0478 or Gura_2399 or MetaCyc_GI6A_2436_MONOMER or MetaCyc_GI6A_4185_MONOMER

20. Inosine 5'-monophosphate phosphohydrolase, EC 3.1.3.1, 3.1.3.31, 3.1.3.5
   inosine + phosphate <=> IMP(2-) + H2O  (intracellular)
   Genes: Gura_2619

21. IMP:L-aspartate ligase (GDP-forming), EC 6.3.4.4
   H(+) + IMP(2-) + L-aspartate(1-) + GTP <=> 2 H(+) + GDP(2-) + N(6)-(1,2-dicarboxylatoethyl)-AMP(4-) + phosphate  (intracellular)
   Genes: Gura_0662 or MetaCyc_GI6A_669_MONOMER

22. N6-(1,2-dicarboxyethyl)AMP AMP-lyase (fumarate-forming), EC 4.3.2.2
   AMP + fumarate(2-) <=> N(6)-(1,2-dicarboxylatoethyl)-AMP(4-)  (intracellular)
   Genes: Gura_2064 or MetaCyc_GI6A_2091_MONOMER

23. ATP:GMP phosphotransferase, EC 2.7.4.8
   H(+) + GMP(3-) + ATP <=> GDP(2-) + ADP  (intracellular)
   Genes: Gura_3162 or MetaCyc_GI6A_3206_MONOMER

24. polyribonucleotide:phosphate guanylyltransferase, EC 2.7.7.8
   A 3'-phosphopolynucleotide + phosphate <=> GDP(2-) + A 3'-phosphopolynucleotide  (intracellular)
   Genes: Gura_1906

25. polyribonucleotide:phosphate adenylyltransferase, EC 2.7.7.8
   A 3'-phosphopolynucleotide + phosphate <=> A 3'-phosphopolynucleotide + ADP  (intracellular)
   Genes: Gura_1906

26. ATP:polynucleotide adenylyltransferase, EC 2.7.7.19, 2.7.7.48, 2.7.7.6
   ATP + A 3'-phosphopolynucleotide <=> diphosphate(3-) + A 3'-phosphopolynucleotide  (intracellular)
   Genes: Gura_1061 or Gura_1062 or Gura_1092 or Gura_3161

27. GTP:RNA guanylyltransferase (DNA-directed), EC 2.7.7.48, 2.7.7.6
   A 3'-phosphopolynucleotide + GTP <=> diphosphate(3-) + A 3'-phosphopolynucleotide  (intracellular)
   Genes: Gura_1061 or Gura_1062 or Gura_1092 or Gura_3161

28. ATP diphosphate-lyase (cyclizing; 3',5'-cyclic-AMP-forming), EC 4.6.1.1
   ATP <=> diphosphate(3-) + 3',5'-cyclic AMP(1-)  (intracellular)
   Genes: Gura_0668 or MetaCyc_GI6A_677_MONOMER or MetaCyc_GI6A_1547_MONOMER

29. Deoxyadenosine 5'-triphosphate:DNA deoxynucleotidyltransferase (DNA-directed), EC 2.7.7.7
   diphosphate(3-) + DNA <=> dATP + DNA  (intracellular)
   Genes: Gura_0002 or Gura_2507 or Gura_3132 or Gura_3154 or Gura_3902 or Gura_4327

30. ATP:dADP phosphotransferase, EC 2.7.4.6
   ATP + dADP <=> dATP + ADP  (intracellular)
   Genes: Gura_1580 or Gura_2655 or Gura_4409 or MetaCyc_GI6A_1601_MONOMER

31. dATP:pyruvate 2-O-phosphotransferase, EC 2.7.1.40
   pyruvate + dATP <=> H(+) + dADP + phosphoenolpyruvate  (intracellular)
   Genes: Gura_2655 or Gura_4409 or Gura_1580

32. 2'-Deoxyadenosine 5'-diphosphate:oxidized-thioredoxin 2'-oxidoreductase, EC 1.17.4.1
   thioredoxin + ADP <=> thioredoxin disulfide + H2O + dADP  (intracellular)
   Genes: Gura_0185 or Gura_2259 or MetaCyc_GI6A_2296_MONOMER

33. ATP:dAMP phosphotransferase, EC 2.7.4.11, 2.7.4.3
   dADP + ADP <=> ATP + dAMP  (intracellular)
   Genes: Gura_1087

34. 2'-Deoxyadenosine 5'-monophosphate phosphohydrolase, EC 3.1.3.5
   H2O + dAMP <=> 2'-deoxyadenosine + phosphate  (intracellular)
   Genes: Gura_2619

35. ATP:deoxyadenosine 5'-phosphotransferase, EC 2.7.1.74, 2.7.1.76
   H(+) + dAMP + ADP <=> ATP + 2'-deoxyadenosine  (intracellular)
   Genes: Gura_2619

36. Deoxyadenosine:orthophosphate ribosyltransferase, EC 2.4.2.1, 2.4.2.4
   adenine + 2-deoxy-alpha-D-ribose 1-phosphate(2-) <=> 2'-deoxyadenosine + phosphate  (intracellular)

37. dGTP:pyruvate 2-O-phosphotransferase, EC 2.7.1.40
   pyruvate + dGTP(3-) <=> H(+) + dGDP + phosphoenolpyruvate  (intracellular)
   Genes: Gura_2655 or Gura_4409 or Gura_1580

38. ATP:dGDP phosphotransferase, EC 2.7.4.6
   H(+) + ATP + dGDP <=> dGTP(3-) + ADP  (intracellular)
   Genes: Gura_1580 or Gura_2655 or Gura_4409 or MetaCyc_GI6A_1601_MONOMER

39. Deoxyguanosine 5'-triphosphate:DNA deoxynucleotidyltransferase (DNA-directed), EC 2.7.7.7
   diphosphate(3-) + DNA <=> dGTP(3-) + DNA  (intracellular)
   Genes: Gura_0002 or Gura_2507 or Gura_3132 or Gura_3154 or Gura_3902 or Gura_4327

40. AMP:diphosphate phospho-D-ribosyltransferase, EC 2.4.2.7, 2.4.2.8
   adenine + 5-phosphoribosyl diphosphate <=> diphosphate(3-) + AMP  (intracellular)
   Genes: Gura_2616 or MetaCyc_GI6A_2655_MONOMER

41. Xanthosine-5'-phosphate:ammonia ligase (AMP-forming), EC 6.3.4.1, 6.3.5.2
   2 H(+) + diphosphate(3-) + GMP(3-) + AMP <=> NH4(+) + 5'-xanthylate(2-) + ATP  (intracellular)
   Genes: Gura_3123 or MetaCyc_GI6A_3167_MONOMER

42. Guanine aminohydrolase, EC 3.5.4.3
   H(+) + H2O + guanine <=> NH4(+) + 9H-xanthine  (intracellular)
   Genes: MetaCyc_GI6A_2108_MONOMER

43. XMP:pyrophosphate phosphoribosyltransferase, EC 2.4.2.22, 2.4.2.8
   9H-xanthine + 5-phosphoribosyl diphosphate <=> diphosphate(3-) + 5'-xanthylate(2-)  (intracellular)
   Genes: Gura_3398

44. IMP:diphosphate phospho-D-ribosyltransferase, EC 2.4.2.8
   hypoxanthine + 5-phosphoribosyl diphosphate <=> diphosphate(3-) + IMP(2-)  (intracellular)
   Genes: Gura_3398 or MetaCyc_GI6A_3446_MONOMER

45. IMP:NAD+ oxidoreductase, EC 1.1.1.205
   H(+) + NADH(2-) + 5'-xanthylate(2-) <=> IMP(2-) + H2O + NAD(+)  (intracellular)
   Genes: Gura_3124 or MetaCyc_GI6A_3168_MONOMER

46. Inosine 5'-triphosphate pyrophosphohydrolase, EC 3.6.1.-, 3.6.1.19, 3.6.1.8
   H2O + ITP(3-) <=> H(+) + diphosphate(3-) + IMP(2-)  (intracellular)
   Genes: Gura_2255

47. IMP 1,2-hydrolase (decyclizing), EC 2.1.2.3, 3.5.4.10
   IMP(2-) + H2O <=> 5-formamido-1-(5-phospho-D-ribosyl)imidazole-4-carboxamide(2-)  (intracellular)
   Genes: Gura_3847 or MetaCyc_GI6A_3899_MONOMER

48. 10-Formyltetrahydrofolate:5'-phosphoribosyl-5-amino-4-imidazolecarboxamide formyltransferase, EC 2.1.2.3
   10-formyltetrahydrofolate(2-) + 5-amino-1-(5-phospho-D-ribosyl)imidazole-4-carboxamide(2-) <=> 5-formamido-1-(5-phospho-D-ribosyl)imidazole-4-carboxamide(2-) + (6S)-5,6,7,8-tetrahydrofolate  (intracellular)
   Genes: Gura_3847 or Gura_0302 or Gura_2154 or MetaCyc_GI6A_3899_MONOMER

49. 5-formaminoimidazole-4-carboxamide-1-beta-D-ribofuranosyl 5'-monophosphate synthetase, EC 6.3.4.-
   ATP + 5-amino-1-(5-phospho-D-ribosyl)imidazole-4-carboxamide(2-) + formate <=> 5-formamido-1-(5-phospho-D-ribosyl)imidazole-4-carboxamide(2-) + ADP + phosphate  (intracellular)
   Genes: Gura_3847

50. 10-Formyltetrahydrofolate:5'-phosphoribosylglycinamide formyltransferase, EC 2.1.2.2
   H(+) + N(2)-formyl-N(1)-(5-phospho-D-ribosyl)glycinamide(2-) + (6S)-5,6,7,8-tetrahydrofolate <=> 10-formyltetrahydrofolate(2-) + N(1)-(5-phospho-D-ribosyl)glycinamide(1-)  (intracellular)
   Genes: Gura_0302 or Gura_2154 or Gura_3847 or MetaCyc_GI6A_2182_MONOMER

51. 5-Phospho-D-ribosylamine:glycine ligase (ADP-forming), EC 6.3.4.13
   H(+) + N(1)-(5-phospho-D-ribosyl)glycinamide(1-) + ADP + phosphate <=> glycine + ATP + 5-phosphonato-D-ribosylaminium(1-)  (intracellular)
   Genes: Gura_3845 or MetaCyc_GI6A_3897_MONOMER

52. 5'-Inosinate phosphoribohydrolase, EC 3.2.2.12
   hypoxanthine + D-ribose 5-phosphate <=> IMP(2-) + H2O  (intracellular)
   Genes: Gura_3398

53. GMP:diphosphate 5-phospho-alpha-D-ribosyltransferase, EC 2.4.2.22, 2.4.2.7, 2.4.2.8
   guanine + 5-phosphoribosyl diphosphate <=> diphosphate(3-) + GMP(3-)  (intracellular)
   Genes: Gura_3398 or Gura_2616 or MetaCyc_GI6A_3446_MONOMER

54. Guanosine 5'-monophosphate phosphohydrolase, EC 3.1.3.1, 3.1.3.2, 3.1.3.25, 3.1.3.31, 3.1.3.5, 3.1.3.6, 3.6.1.11
   guanosine + phosphate <=> GMP(3-) + H2O  (intracellular)
   Genes: Gura_2619

55. GTP diphosphohydrolase (diphosphate-forming), EC 3.5.4.25, 3.6.1.19, 3.6.1.55, 3.6.1.8, 3.6.1.9
   H2O + GTP <=> H(+) + diphosphate(3-) + GMP(3-)  (intracellular)
   Genes: Gura_2255

56. ATP:sulfate adenylyltransferase, EC 2.7.7.4
   H(+) + ATP + sulfate <=> diphosphate(3-) + adenosine 5'-phosphosulfate  (intracellular)
   Genes: Gura_3828 or Gura_3830 or Gura_3933 or Gura_3934 or MetaCyc_GI6A_3880_MONOMER or MetaCyc_GI6A_3882_MONOMER or MetaCyc_GI6A_166_MONOMER or MetaCyc_GI6A_3986_MONOMER or MetaCyc_GI6A_3987_MONOMER

57. ATP:adenylylsulfate 3'-phosphotransferase, EC 2.7.1.25
   H(+) + 3'-phosphoadenosine-5'-phosphosulfate + ADP <=> adenosine 5'-phosphosulfate + ATP  (intracellular)
   Genes: Gura_3828 or Gura_3831 or MetaCyc_GI6A_3883_MONOMER

58. XTP pyrophosphohydrolase, EC 3.6.1.-, 3.6.1.19
   H(+) + diphosphate(3-) + 5'-xanthylate(2-) <=> XTP(3-) + H2O  (intracellular)
   Genes: Gura_2255

59. 2'-Deoxyinosine-5'-triphosphate pyrophosphohydrolase, EC 3.6.1.-, 3.6.1.19
   dITP + H2O <=> H(+) + diphosphate(3-) + dIMP  (intracellular)
   Genes: Gura_2255

60. GTP diphosphate-lyase (cyclizing; 3',5'-cyclic-GMP-forming), EC 4.6.1.1, 4.6.1.2
   diphosphate(3-) + 3',5'-cyclic GMP(1-) <=> GTP  (intracellular)
   Genes: Gura_0668 or MetaCyc_GI6A_677_MONOMER

61. 1-(5'-Phosphoribosyl)-5-amino-4-imidazolecarboxamide:pyrophosphate phosphoribosyltransferase, EC 2.4.2.7
   5-phosphoribosyl diphosphate + 5-amino-4-imidazolecarboxyamide <=> diphosphate(3-) + 5-amino-1-(5-phospho-D-ribosyl)imidazole-4-carboxamide(2-)  (intracellular)
   Genes: Gura_2616

62. 1-(5'-Phosphoribosyl)-5-amino-4-(N-succinocarboxamide)-imidazole AMP-lyase, EC 4.3.2.2
   (2S)-2-[5-amino-1-(5-O-phosphonato-beta-D-ribosyl)imidazole-4-carboxamido]succinate <=> 5-amino-1-(5-phospho-D-ribosyl)imidazole-4-carboxamide(2-) + fumarate(2-)  (intracellular)
   Genes: Gura_2064 or MetaCyc_GI6A_2091_MONOMER

63. guanosine-3',5'-bis(diphosphate) 3'-diphosphohydrolase, EC 3.1.7.2
   H(+) + guanosine 3',5'-bis(diphosphate) + H2O <=> diphosphate(3-) + GDP(2-)  (intracellular)
   Genes: MetaCyc_GI6A_3204_MONOMER

64. ATP:GDP phosphotransferase, EC 2.7.4.6, 2.7.4.8
   H(+) + GTP + ADP <=> ATP + GDP(2-)  (intracellular)
   Genes: Gura_1580 or Gura_2655 or Gura_4409 or MetaCyc_GI6A_1601_MONOMER

65. GTP phosphohydrolase, EC 3.6.1.15, 3.6.1.3, 3.6.1.5, 3.6.5.-, 3.6.5.1, 3.6.5.2, 3.6.5.3, 3.6.5.4, 3.6.5.5, 3.6.5.6, 3.6.5.n1
   H(+) + H2O + GTP <=> H(+) + GDP(2-) + phosphate  (intracellular)
   Genes: MetaCyc_GI6A_312_MONOMER or MetaCyc_GI6A_799_MONOMER or MetaCyc_GI6A_2292_MONOMER or MetaCyc_GI6A_1066_MONOMER or MetaCyc_GI6A_1080_MONOMER

66. Xanthosine 5'-phosphate phosphohydrolase, EC 3.1.3.5
   H2O + 5'-xanthylate(2-) <=> xanthosine + phosphate  (intracellular)
   Genes: Gura_2619

67. Xanthosine:orthophosphate ribosyltransferase, EC 2.4.2.-, 2.4.2.1
   9H-xanthine + alpha-D-ribose 1-phosphate(2-) <=> xanthosine + phosphate  (intracellular)

68. ATP:D-ribose-5-phosphate diphosphotransferase, EC 2.7.6.1
   H(+) + AMP + 5-phosphoribosyl diphosphate <=> ATP + D-ribose 5-phosphate  (intracellular)
   Genes: Gura_3682 or MetaCyc_GI6A_3732_MONOMER

69. D-Ribose 1,5-phosphomutase, EC 5.4.2.2, 5.4.2.7
   alpha-D-ribose 1-phosphate(2-) <=> D-ribose 5-phosphate  (intracellular)
   Genes: Gura_2654

70. ADP-ribose ribophosphohydrolase, EC 3.6.1.-, 3.6.1.13, 3.6.1.21, 3.6.1.53
   H2O + ADP-D-ribose <=> 2 H(+) + AMP + D-ribose 5-phosphate  (intracellular)
   Genes: Gura_0176

71. 1-(5-Phosphoribosyl)-5-amino-4-carboxyimidazole:L-aspartate ligase (ADP-forming), EC 6.3.2.6
   H(+) + (2S)-2-[5-amino-1-(5-O-phosphonato-beta-D-ribosyl)imidazole-4-carboxamido]succinate + ADP + phosphate <=> ATP + L-aspartate(1-) + 5-amino-1-(5-phosphonato-D-ribosyl)imidazole-4-carboxylate  (intracellular)
   Genes: Gura_2868 or MetaCyc_GI6A_2911_MONOMER

72. 5-carboxyamino-1-(5-phospho-D-ribosyl)imidazole carboxymutase, EC 5.4.99.18
   5-amino-1-(5-phosphonato-D-ribosyl)imidazole-4-carboxylate <=> 5-carboxylatoamino-1-(5-O-phosphonato-D-ribosyl)imidazole(3-)  (intracellular)
   Genes: Gura_3844 or MetaCyc_GI6A_3896_MONOMER

73. ATP:ADP phosphatransferase, EC 2.4.2.12, 2.7.4.6, 3.6.4.10
   ATP + ADP <=> ATP + ADP  (intracellular)
   Genes: Gura_1580 or Gura_2655 or Gura_4409

74. ATP:AMP phosphotransferase, EC 2.7.4.3
   AMP + ATP <=> 2 ADP  (intracellular)
   Genes: Gura_1087 or MetaCyc_GI6A_1102_MONOMER

75. ATP:IDP phosphotransferase, EC 2.7.4.6
   H(+) + ATP + IDP <=> ITP(3-) + ADP  (intracellular)
   Genes: Gura_1580

76. guanosine 3'-diphosphate 5'-triphosphate 5'-phosphohydrolase, EC 3.6.1.11, 3.6.1.40
   2 H(+) + guanosine 3',5'-bis(diphosphate) + phosphate <=> H(+) + guanosine 3'-diphosphate 5'-triphosphate + H2O  (intracellular)
   Genes: Gura_2137 or Gura_2570 or MetaCyc_GI6A_2609_MONOMER

77. ATP:GTP 3'-diphosphotransferase, EC 2.7.6.5
   H(+) + AMP + guanosine 3'-diphosphate 5'-triphosphate <=> ATP + GTP  (intracellular)
   Genes: Gura_3160 or MetaCyc_GI6A_3204_MONOMER

78. ATP:dIDP phosphotransferase, EC 2.7.4.6
   dIDP + ATP <=> dITP + ADP  (intracellular)
   Genes: Gura_1580

79. ATP phosphohydrolase, EC 3.6.3.6
   H2O + ATP <=> H(+) + ADP + phosphate  (intracellular)
   Genes: Gura_0418 or Gura_0419 or Gura_0420 or Gura_0421 or Gura_0422 or Gura_0424 or Gura_0425 or MetaCyc_GI6A_2885_MONOMER or MetaCyc_GI6A_2775_MONOMER or MetaCyc_GI6A_3301_MONOMER or MetaCyc_GI6A_173_MONOMER or MetaCyc_GI6A_189_MONOMER or MetaCyc_GI6A_2292_MONOMER or MetaCyc_GI6A_3617_MONOMER or MetaCyc_GI6A_4008_MONOMER

80. ATP:adenosine 5'-phosphotransferase, EC 2.7.1.20, 2.7.1.74
   H(+) + AMP + ADP <=> adenosine + ATP  (intracellular)
   Genes: Gura_2619

81. Adenosine 5'-monophosphate phosphohydrolase, EC 3.1.3.1, 3.1.3.2, 3.1.3.31, 3.1.3.5, 3.1.3.6, 3.6.1.11, 3.6.1.5, 3.6.1.9
   adenosine + phosphate <=> AMP + H2O  (intracellular)
   Genes: Gura_2619

82. Adenosine:phosphate alpha-D-ribosyltransferase, EC 2.4.2.1, 2.4.2.28
   adenosine + phosphate <=> adenine + alpha-D-ribose 1-phosphate(2-)  (intracellular)

83. guanosine:phosphate alpha-D-ribosyltransferase, EC 2.4.2.1, 2.4.2.15
   guanine + alpha-D-ribose 1-phosphate(2-) <=> guanosine + phosphate  (intracellular)